Biosynthesis of cofactors - Bacillus velezensis TrigoCor1448 (part 1 of 2)
KEGG pathway bamt01240
Organism: Bacillus velezensis TrigoCor1448 (Prokaryotes > Bacteria > Bacilli > Bacillus)
Derived from the reference map by orthology, which does not show that the pathway is active here.
Class: Pathway map

Riboflavin biosynthesis, plants and bacteria, GTP => riboflavin/FMN/FAD (module M00125, complete in this genome):
1) GTP => 2,5-Diamino-6-(5-phospho-D-ribosylamino)pyrimidin-4(3H)-one. GTP + 4 H2O <=> Formate + 2,5-Diamino-6-(5-phospho-D-ribosylamino)pyrimidin-4(3H)-one + 2 Orthophosphate (R00425, EC 3.5.4.25). Catalysed by 3,4-dihydroxy 2-butanone 4-phosphate synthase / GTP cyclohydrolase II: AJ82_12145.
2) 2,5-Diamino-6-(5-phospho-D-ribosylamino)pyrimidin-4(3H)-one => 5-Amino-6-(5'-phosphoribosylamino)uracil. 2,5-Diamino-6-(5-phospho-D-ribosylamino)pyrimidin-4(3H)-one + H2O <=> 5-Amino-6-(5'-phosphoribosylamino)uracil + Ammonia (R03459, EC 3.5.4.26). Catalysed by diaminohydroxyphosphoribosylaminopyrimidine deaminase / 5-amino-6-(5-phosphoribosylamino)uracil reductase: AJ82_12155.
3) 5-Amino-6-(5'-phosphoribosylamino)uracil => 5-Amino-6-(5'-phospho-D-ribitylamino)uracil. 5-Amino-6-(5'-phospho-D-ribitylamino)uracil + NADP+ <=> 5-Amino-6-(5'-phosphoribosylamino)uracil + NADPH + H+ (R03458, EC 1.1.1.193). Catalysed by diaminohydroxyphosphoribosylaminopyrimidine deaminase / 5-amino-6-(5-phosphoribosylamino)uracil reductase: AJ82_12155.
4) 5-Amino-6-(5'-phospho-D-ribitylamino)uracil => 5-Amino-6-(1-D-ribitylamino)uracil. 5-Amino-6-(5'-phospho-D-ribitylamino)uracil + H2O <=> 5-Amino-6-(1-D-ribitylamino)uracil + Orthophosphate (R07280, EC 3.1.3.104). Catalysed by 5-amino-6-(5-phospho-D-ribitylamino)uracil phosphatase: AJ82_02360, AJ82_06260, AJ82_18625.
5) New starting compound: D-Ribulose 5-phosphate => L-3,4-Dihydroxybutan-2-one 4-phosphate. D-Ribulose 5-phosphate <=> L-3,4-Dihydroxybutan-2-one 4-phosphate + Formate (R07281, EC 4.1.99.12). Catalysed by 3,4-dihydroxy 2-butanone 4-phosphate synthase / GTP cyclohydrolase II: AJ82_12145.
6) 5-Amino-6-(1-D-ribitylamino)uracil + L-3,4-Dihydroxybutan-2-one 4-phosphate => 6,7-Dimethyl-8-(D-ribityl)lumazine. 5-Amino-6-(1-D-ribitylamino)uracil + L-3,4-Dihydroxybutan-2-one 4-phosphate <=> 6,7-Dimethyl-8-(D-ribityl)lumazine + 2 H2O + Orthophosphate (R04457, EC 2.5.1.78). Catalysed by 6,7-dimethyl-8-ribityllumazine synthase: ribH (AJ82_12140).
7) 6,7-Dimethyl-8-(D-ribityl)lumazine => Riboflavin. 2 6,7-Dimethyl-8-(D-ribityl)lumazine <=> Riboflavin + 5-Amino-6-(1-D-ribitylamino)uracil (R00066, EC 2.5.1.9). Catalysed by riboflavin synthase: AJ82_12150.
8) Riboflavin => FMN. ATP + Riboflavin <=> ADP + FMN (R00549, EC 2.7.1.26). Catalysed by riboflavin kinase / FMN adenylyltransferase: AJ82_09395.
9) FMN => FAD. ATP + FMN <=> Diphosphate + FAD (R00161, EC 2.7.7.2). Catalysed by riboflavin kinase / FMN adenylyltransferase: AJ82_09395.

Menaquinone biosynthesis, chorismate (+ polyprenyl-PP) => menaquinol (module M00116, complete in this genome):
1) Chorismate <=> Isochorismate (R01717, EC 5.4.4.2). Catalysed by menaquinone-specific isochorismate synthase: AJ82_15755.
2) Isochorismate => 2-Succinyl-5-enolpyruvyl-6-hydroxy-3-cyclohexene-1-carboxylate. Isochorismate + 2-Oxoglutarate <=> 2-Succinyl-5-enolpyruvyl-6-hydroxy-3-cyclohexene-1-carboxylate + CO2 (R08165, EC 2.2.1.9). Catalysed by 2-succinyl-5-enolpyruvyl-6-hydroxy-3-cyclohexene-1-carboxylate synthase: AJ82_15750.
3) 2-Succinyl-5-enolpyruvyl-6-hydroxy-3-cyclohexene-1-carboxylate => (1R,6R)-6-Hydroxy-2-succinylcyclohexa-2,4-diene-1-carboxylate. 2-Succinyl-5-enolpyruvyl-6-hydroxy-3-cyclohexene-1-carboxylate <=> (1R,6R)-6-Hydroxy-2-succinylcyclohexa-2,4-diene-1-carboxylate + Pyruvate (R08166, EC 4.2.99.20). Catalysed by 2-succinyl-6-hydroxy-2,4-cyclohexadiene-1-carboxylate synthase: AJ82_15745.
4) (1R,6R)-6-Hydroxy-2-succinylcyclohexa-2,4-diene-1-carboxylate => 2-Succinylbenzoate. 2-Succinylbenzoate + H2O <=> (1R,6R)-6-Hydroxy-2-succinylcyclohexa-2,4-diene-1-carboxylate (R04031, EC 4.2.1.113). Catalysed by o-succinylbenzoate synthase: AJ82_15730.
5) 2-Succinylbenzoate => 2-Succinylbenzoyl-CoA. ATP + 2-Succinylbenzoate + CoA <=> AMP + Diphosphate + 2-Succinylbenzoyl-CoA (R04030, EC 6.2.1.26). Catalysed by o-succinylbenzoate---CoA ligase: AJ82_15735.
6) 2-Succinylbenzoyl-CoA => 1,4-Dihydroxy-2-naphthoyl-CoA. 2-Succinylbenzoyl-CoA <=> 1,4-Dihydroxy-2-naphthoyl-CoA + H2O (R07263, EC 4.1.3.36). Catalysed by naphthoate synthase: AJ82_15740.
7) 1,4-Dihydroxy-2-naphthoyl-CoA => 1,4-Dihydroxy-2-naphthoate. 1,4-Dihydroxy-2-naphthoyl-CoA + H2O <=> 1,4-Dihydroxy-2-naphthoate + CoA (R07262, EC 3.1.2.28). Catalysed by 1,4-dihydroxy-2-naphthoyl-CoA hydrolase: AJ82_16270.
8) 1,4-Dihydroxy-2-naphthoate + all-trans-Polyprenyl diphosphate => Demethylmenaquinol. all-trans-Polyprenyl diphosphate + 1,4-Dihydroxy-2-naphthoate <=> Demethylmenaquinol + Diphosphate + CO2 (R10757, EC 2.5.1.74). Catalysed by 1,4-dihydroxy-2-naphthoate polyprenyltransferase: AJ82_20140.
9) Demethylmenaquinol => Menaquinol. Demethylmenaquinol + S-Adenosyl-L-methionine <=> Menaquinol + S-Adenosyl-L-homocysteine (R09736, EC 2.1.1.163). Catalysed by demethylmenaquinone methyltransferase / 2-methoxy-6-polyprenyl-1,4-benzoquinol methylase: AJ82_11860.

Heme biosynthesis, bacteria, glutamyl-tRNA => coproporphyrin III => heme (module M00926, complete in this genome):
1) L-Glutamyl-tRNA(Glu) => (S)-4-Amino-5-oxopentanoate. L-Glutamyl-tRNA(Glu) + NADPH + H+ <=> (S)-4-Amino-5-oxopentanoate + tRNA(Glu) + NADP+ (R04109, EC 1.2.1.70). Catalysed by glutamyl-tRNA reductase: AJ82_14245.
2) (S)-4-Amino-5-oxopentanoate => 5-Aminolevulinate. 5-Aminolevulinate <=> (S)-4-Amino-5-oxopentanoate (R02272, EC 5.4.3.8). Catalysed by glutamate-1-semialdehyde 2,1-aminomutase: AJ82_04905, AJ82_14220.
3) 5-Aminolevulinate => Porphobilinogen. 2 5-Aminolevulinate <=> Porphobilinogen + 2 H2O (R00036, EC 4.2.1.24). Catalysed by porphobilinogen synthase: AJ82_14225.
4) Porphobilinogen => Hydroxymethylbilane. 4 Porphobilinogen + H2O <=> Hydroxymethylbilane + 4 Ammonia (R00084, EC 2.5.1.61). Catalysed by hydroxymethylbilane synthase: AJ82_14235.
5) Hydroxymethylbilane => Uroporphyrinogen III. Hydroxymethylbilane <=> Uroporphyrinogen III + H2O (R03165, EC 4.2.1.75). Catalysed by uroporphyrinogen-III synthase: AJ82_06905, AJ82_14230.
6) Uroporphyrinogen III => Coproporphyrinogen III. Uroporphyrinogen III <=> Coproporphyrinogen III + 4 CO2 (R03197, EC 4.1.1.37). Catalysed by uroporphyrinogen decarboxylase: AJ82_05820.
7) Coproporphyrinogen III => Coproporphyrin III. Coproporphyrinogen III + 3 Oxygen <=> Coproporphyrin III + 3 Hydrogen peroxide (R04178, EC 1.3.3.15). Catalysed by protoporphyrinogen/coproporphyrinogen III oxidase: AJ82_05830.
8) Coproporphyrin III => Fe-coproporphyrin III. Fe-coproporphyrin III + 2 H+ <=> Coproporphyrin III + Fe2+ (R11329, EC 4.99.1.9). Catalysed by protoporphyrin/coproporphyrin ferrochelatase: AJ82_05825.
9) Fe-coproporphyrin III => Heme. Fe-coproporphyrin III + 2 Hydrogen peroxide <=> Heme + 2 CO2 + 4 H2O (R11522, EC 1.3.98.5). Catalysed by hydrogen peroxide-dependent heme synthase: AJ82_19675.

Thiamine biosynthesis, prokaryotes, AIR (+ DXP/glycine) => TMP/TPP (module M00895, complete in this genome):
1) Sulfur-carrier protein => Adenylyl-[sulfur-carrier protein]. Sulfur-carrier protein + ATP <=> Adenylyl-[sulfur-carrier protein] + Diphosphate (R07459, EC 2.7.7.73). Catalysed by sulfur carrier protein ThiS adenylyltransferase: AJ82_06580.
2) Adenylyl-[sulfur-carrier protein] => Thiocarboxy-[sulfur-carrier protein]. [Enzyme]-S-sulfanylcysteine + Adenylyl-[sulfur-carrier protein] + Reduced acceptor <=> AMP + Thiocarboxy-[sulfur-carrier protein] + [Enzyme]-cysteine + Acceptor (R07461, EC 2.8.1.4). Catalysed by tRNA uracil 4-sulfurtransferase: AJ82_15040.
3) New starting compound: Glycine => Iminoglycine. Glycine + Oxygen <=> Iminoglycine + Hydrogen peroxide (R07463, EC 1.4.3.19). Catalysed by glycine oxidase: AJ82_06565.
4) 1-Deoxy-D-xylulose 5-phosphate + Iminoglycine + Thiocarboxy-[sulfur-carrier protein] => 2-[(2R,5Z)-2-Carboxy-4-methylthiazol-5(2H)-ylidene]ethyl phosphate. 1-Deoxy-D-xylulose 5-phosphate + Iminoglycine + Thiocarboxy-[sulfur-carrier protein] <=> 2-[(2R,5Z)-2-Carboxy-4-methylthiazol-5(2H)-ylidene]ethyl phosphate + Sulfur-carrier protein + 2 H2O (R10247, EC 2.8.1.10). Catalysed by thiazole synthase: AJ82_06575.
5) 2-[(2R,5Z)-2-Carboxy-4-methylthiazol-5(2H)-ylidene]ethyl phosphate <=> 2-(2-Carboxy-4-methylthiazol-5-yl)ethyl phosphate (R09977, EC 5.3.99.10). Catalysed by thiazole tautomerase (transcriptional regulator TenI): AJ82_06560.
6) New starting compound: Aminoimidazole ribotide => 4-Amino-2-methyl-5-(phosphooxymethyl)pyrimidine. Aminoimidazole ribotide + S-Adenosyl-L-methionine <=> 4-Amino-2-methyl-5-(phosphooxymethyl)pyrimidine + 5'-Deoxyadenosine + L-Methionine + Formate + CO (R03472, EC 4.1.99.17). Catalysed by phosphomethylpyrimidine synthase: AJ82_05040.
7) 4-Amino-2-methyl-5-(phosphooxymethyl)pyrimidine => 4-Amino-5-hydroxymethyl-2-methylpyrimidine diphosphate. ATP + 4-Amino-2-methyl-5-(phosphooxymethyl)pyrimidine <=> ADP + 4-Amino-5-hydroxymethyl-2-methylpyrimidine diphosphate (R04509, EC 2.7.4.7). Catalysed by hydroxymethylpyrimidine/phosphomethylpyrimidine kinase: AJ82_06585.
8) 4-Amino-5-hydroxymethyl-2-methylpyrimidine diphosphate + 2-(2-Carboxy-4-methylthiazol-5-yl)ethyl phosphate => Thiamin monophosphate. 4-Amino-5-hydroxymethyl-2-methylpyrimidine diphosphate + 2-(2-Carboxy-4-methylthiazol-5-yl)ethyl phosphate <=> Thiamin monophosphate + Diphosphate + CO2 (R10712, EC 2.5.1.3). Catalysed by thiamine-phosphate pyrophosphorylase: thiE (AJ82_20055).
9) Thiamin monophosphate => Thiamin diphosphate. ATP + Thiamin monophosphate <=> ADP + Thiamin diphosphate (R00617, EC 2.7.4.16). Catalysed by thiamine-monophosphate kinase: AJ82_03545.

Siroheme biosynthesis, glutamyl-tRNA => siroheme (module M00846, complete in this genome):
1) L-Glutamyl-tRNA(Glu) => (S)-4-Amino-5-oxopentanoate. Reaction R04109 (AJ82_14245), as in step 1 of module M00926.
2) (S)-4-Amino-5-oxopentanoate => 5-Aminolevulinate. Reaction R02272 (AJ82_04905, AJ82_14220), as in step 2 of module M00926.
3) 5-Aminolevulinate => Porphobilinogen. Reaction R00036 (AJ82_14225), as in step 3 of module M00926.
4) Porphobilinogen => Hydroxymethylbilane. Reaction R00084 (AJ82_14235), as in step 4 of module M00926.
5) Hydroxymethylbilane => Uroporphyrinogen III. Reaction R03165 (AJ82_06905, AJ82_14230), as in step 5 of module M00926.
6) Uroporphyrinogen III => Precorrin 2. 2 S-Adenosyl-L-methionine + Uroporphyrinogen III <=> 2 S-Adenosyl-L-homocysteine + Precorrin 2 (R03194, EC 2.1.1.107). Catalysed by uroporphyrin-III C-methyltransferase: AJ82_08840.
7) Precorrin 2 => Sirohydrochlorin. Precorrin 2 + NAD+ <=> Sirohydrochlorin + NADH + H+ (R03947, EC 1.3.1.76). Catalysed by precorrin-2 dehydrogenase: AJ82_08850.
8) Sirohydrochlorin => Siroheme. Siroheme + 2 H+ <=> Fe2+ + Sirohydrochlorin (R02864, EC 4.99.1.4). Catalysed by sirohydrochlorin ferrochelatase: AJ82_08845.

Tetrahydrofolate biosynthesis, GTP => THF (module M00126, complete in this genome):
1) GTP => Formamidopyrimidine nucleoside triphosphate. GTP + H2O <=> Formamidopyrimidine nucleoside triphosphate (R00428, EC 3.5.4.16). Catalysed by GTP cyclohydrolase IA: AJ82_11875.
2) Formamidopyrimidine nucleoside triphosphate => 2,5-Diaminopyrimidine nucleoside triphosphate. Formamidopyrimidine nucleoside triphosphate + H2O <=> 2,5-Diaminopyrimidine nucleoside triphosphate + Formate (R05046, EC 3.5.4.16). Catalysed by GTP cyclohydrolase IA: AJ82_11875.
3) 2,5-Diaminopyrimidine nucleoside triphosphate <=> 2,5-Diamino-6-(5'-triphosphoryl-3',4'-trihydroxy-2'-oxopentyl)-amino-4-oxopyrimidine (R05048, EC 3.5.4.16). Catalysed by GTP cyclohydrolase IA: AJ82_11875.
4) 2,5-Diamino-6-(5'-triphosphoryl-3',4'-trihydroxy-2'-oxopentyl)-amino-4-oxopyrimidine => 7,8-Dihydroneopterin 3'-triphosphate. 7,8-Dihydroneopterin 3'-triphosphate + H2O <=> 2,5-Diamino-6-(5'-triphosphoryl-3',4'-trihydroxy-2'-oxopentyl)-amino-4-oxopyrimidine (R04639, EC 3.5.4.16). Catalysed by GTP cyclohydrolase IA: AJ82_11875.
5) 7,8-Dihydroneopterin 3'-triphosphate => Dihydroneopterin phosphate. Reaction R04638. No gene is listed for this step.
6) Dihydroneopterin phosphate => 7,8-Dihydroneopterin. Reaction R04621. No gene is listed for this step.
- Alternative to steps 5-6: 7,8-Dihydroneopterin 3'-triphosphate => 7,8-Dihydroneopterin. 7,8-Dihydroneopterin 3'-triphosphate + 3 H2O <=> 7,8-Dihydroneopterin + 3 Orthophosphate (R04620, EC 3.1.3.1). Catalysed by alkaline phosphatase: AJ82_05410; alkaline phosphatase D: AJ82_01615.
7) 7,8-Dihydroneopterin => 6-(Hydroxymethyl)-7,8-dihydropterin. 7,8-Dihydroneopterin <=> Glycolaldehyde + 6-(Hydroxymethyl)-7,8-dihydropterin (R03504, EC 4.1.2.25). Catalysed by 7,8-dihydroneopterin aldolase/epimerase/oxygenase: AJ82_00480.
8) 6-(Hydroxymethyl)-7,8-dihydropterin => 6-Hydroxymethyl-7,8-dihydropterin diphosphate. ATP + 6-(Hydroxymethyl)-7,8-dihydropterin <=> AMP + 6-Hydroxymethyl-7,8-dihydropterin diphosphate (R03503, EC 2.7.6.3). Catalysed by 2-amino-4-hydroxy-6-hydroxymethyldihydropteridine diphosphokinase: AJ82_00485.
9) From the product of step 7: 6-(Hydroxymethyl)-7,8-dihydropterin => Dihydropteroate. 6-(Hydroxymethyl)-7,8-dihydropterin + 4-Aminobenzoate <=> Dihydropteroate + H2O (R03066, EC 2.5.1.15). Catalysed by dihydropteroate synthase: AJ82_00475.
10) From the product of step 8: 6-Hydroxymethyl-7,8-dihydropterin diphosphate => Dihydropteroate. 6-Hydroxymethyl-7,8-dihydropterin diphosphate + 4-Aminobenzoate <=> Diphosphate + Dihydropteroate (R03067, EC 2.5.1.15). Catalysed by dihydropteroate synthase: AJ82_00475.
11) Dihydropteroate => Dihydrofolate. ATP + Dihydropteroate + L-Glutamate <=> ADP + Orthophosphate + Dihydrofolate (R02237, EC 6.3.2.12, 6.3.2.17). Catalysed by dihydrofolate synthase / folylpolyglutamate synthase: AJ82_14190.
12) Dihydrofolate <=> Tetrahydrofolate. Tetrahydrofolate + NAD+ <=> Dihydrofolate + NADH + H+ (R00936, EC 1.5.1.3). Catalysed by dihydrofolate reductase: AJ82_11320. Alternatively: Tetrahydrofolate + NADP+ <=> Dihydrofolate + NADPH + H+ (R00939, EC 1.5.1.3). Catalysed by dihydrofolate reductase: AJ82_11320.

Pyrimidine ribonucleotide biosynthesis, UMP => UDP/UTP,CDP/CTP (module M00052, complete in this genome):
1) UMP <=> UDP. ATP + UMP <=> ADP + UDP (R00158, EC 2.7.4.22). Catalysed by uridylate kinase: pyrH (AJ82_09315).
2) UDP <=> UTP. ATP + UDP <=> ADP + UTP (R00156, EC 2.7.4.6). Catalysed by nucleoside-diphosphate kinase: AJ82_11850.
3) UTP => CTP. ATP + UTP + Ammonia <=> ADP + Orthophosphate + CTP (R00571, EC 6.3.4.2). Catalysed by CTP synthase: AJ82_19370. Alternatively: ATP + UTP + L-Glutamine + H2O <=> ADP + Orthophosphate + CTP + L-Glutamate (R00573, EC 6.3.4.2). Catalysed by CTP synthase: AJ82_19370.
4) CTP <=> CDP. ATP + CDP <=> ADP + CTP (R00570, EC 2.7.4.6). Catalysed by nucleoside-diphosphate kinase: AJ82_11850.

NAD biosynthesis, aspartate => quinolinate => NAD (module M00115, complete in this genome):
1) L-Aspartate => Iminoaspartate. L-Aspartate + Oxygen <=> Iminoaspartate + Hydrogen peroxide (R00481, EC 1.4.3.16). Catalysed by L-aspartate oxidase: AJ82_14080.
2) Iminoaspartate => Quinolinate. Quinolinate + 2 H2O + Orthophosphate <=> Iminoaspartate + Glycerone phosphate (R04292, EC 2.5.1.72). Catalysed by quinolinate synthase: AJ82_14070.
3) Quinolinate => Nicotinate D-ribonucleotide. Nicotinate D-ribonucleotide + Diphosphate + CO2 <=> Quinolinate + 5-Phospho-alpha-D-ribose 1-diphosphate (R03348, EC 2.4.2.19). Catalysed by nicotinate-nucleotide pyrophosphorylase (carboxylating): AJ82_14075.
4) Nicotinate D-ribonucleotide => Deamino-NAD+. ATP + Nicotinate D-ribonucleotide <=> Diphosphate + Deamino-NAD+ (R03005, EC 2.7.7.18). Catalysed by nicotinate-nucleotide adenylyltransferase: AJ82_13525.
5) Deamino-NAD+ => NAD+. ATP + Deamino-NAD+ + Ammonia <=> AMP + Diphosphate + NAD+ (R00189, EC 6.3.1.5). Catalysed by NAD+ synthase: AJ82_01845.

Pantothenate biosynthesis, valine/L-aspartate => pantothenate (module M00119, complete in this genome):
1) L-Valine <=> 3-Methyl-2-oxobutanoic acid. L-Valine + 2-Oxoglutarate <=> 3-Methyl-2-oxobutanoic acid + L-Glutamate (R01214, EC 2.6.1.42). Catalysed by branched-chain amino acid aminotransferase: AJ82_01515, AJ82_20175.
2) 3-Methyl-2-oxobutanoic acid => 2-Dehydropantoate. 5,10-Methylenetetrahydrofolate + 3-Methyl-2-oxobutanoic acid + H2O <=> Tetrahydrofolate + 2-Dehydropantoate (R01226, EC 2.1.2.11). Catalysed by 3-methyl-2-oxobutanoate hydroxymethyltransferase: AJ82_11690.
3) 2-Dehydropantoate => (R)-Pantoate. (R)-Pantoate + NADP+ <=> 2-Dehydropantoate + NADPH + H+ (R02472, EC 1.1.1.169). Catalysed by 2-dehydropantoate 2-reductase: AJ82_08140, AJ82_08565, AJ82_16995.
4) New starting compound: L-Aspartate => beta-Alanine. L-Aspartate <=> beta-Alanine + CO2 (R00489, EC 4.1.1.11). Catalysed by aspartate 1-decarboxylase: AJ82_11680.
5) (R)-Pantoate + beta-Alanine => Pantothenate. ATP + (R)-Pantoate + beta-Alanine <=> AMP + Diphosphate + Pantothenate (R02473, EC 6.3.2.1). Catalysed by pantoate--beta-alanine ligase: AJ82_11685.

Coenzyme A biosynthesis, pantothenate => CoA (module M00120, complete in this genome):
1) Pantothenate => D-4'-Phosphopantothenate. ATP + Pantothenate <=> ADP + D-4'-Phosphopantothenate (R03018, EC 2.7.1.33). Catalysed by type I pantothenate kinase: AJ82_12415; type III pantothenate kinase: AJ82_00440.
2) D-4'-Phosphopantothenate => (R)-4'-Phosphopantothenoyl-L-cysteine. CTP + D-4'-Phosphopantothenate + L-Cysteine <=> CMP + Diphosphate + (R)-4'-Phosphopantothenoyl-L-cysteine (R04231, EC 6.3.2.5). Catalysed by phosphopantothenoylcysteine decarboxylase / phosphopantothenate---cysteine ligase: AJ82_08900.
3) (R)-4'-Phosphopantothenoyl-L-cysteine => Pantetheine 4'-phosphate. (R)-4'-Phosphopantothenoyl-L-cysteine <=> Pantetheine 4'-phosphate + CO2 (R03269, EC 4.1.1.36). Catalysed by phosphopantothenoylcysteine decarboxylase / phosphopantothenate---cysteine ligase: AJ82_08900.
4) Pantetheine 4'-phosphate => Dephospho-CoA. ATP + Pantetheine 4'-phosphate <=> Diphosphate + Dephospho-CoA (R03035, EC 2.7.7.3). Catalysed by pantetheine-phosphate adenylyltransferase: AJ82_08510.
5) Dephospho-CoA => CoA. ATP + Dephospho-CoA <=> ADP + CoA (R00130, EC 2.7.1.24). Catalysed by dephospho-CoA kinase: AJ82_14755.

Biotin biosynthesis, pimeloyl-ACP/CoA => biotin (module M00123, complete in this genome):
1) Pimeloyl-[acyl-carrier protein] => 8-Amino-7-oxononanoate. Pimeloyl-[acyl-carrier protein] + L-Alanine <=> 8-Amino-7-oxononanoate + Acyl-carrier protein + CO2 (R10124, EC 2.3.1.47). Catalysed by 8-amino-7-oxononanoate synthase: AJ82_10380.
2) New starting compound: Pimeloyl-CoA => 8-Amino-7-oxononanoate. Pimeloyl-CoA + L-Alanine <=> 8-Amino-7-oxononanoate + CoA + CO2 (R03210, EC 2.3.1.47). Catalysed by 8-amino-7-oxononanoate synthase: AJ82_10380.
3) 8-Amino-7-oxononanoate => 7,8-Diaminononanoate. Reaction R03231. No gene is listed for this step.
- Alternative to step 3: 8-Amino-7-oxononanoate => 7,8-Diaminononanoate. L-Lysine + 8-Amino-7-oxononanoate <=> L-2-Aminoadipate 6-semialdehyde + 7,8-Diaminononanoate (R10699, EC 2.6.1.105). Catalysed by lysine---8-amino-7-oxononanoate aminotransferase: AJ82_10385.
4) 7,8-Diaminononanoate => Dethiobiotin. ATP + 7,8-Diaminononanoate + CO2 <=> ADP + Orthophosphate + Dethiobiotin (R03182, EC 6.3.3.3). Catalysed by dethiobiotin synthetase: AJ82_10375.
5) Dethiobiotin => Biotin. Dethiobiotin + Sulfur donor + 2 S-Adenosyl-L-methionine + 2 e- + 2 H+ <=> Biotin + 2 L-Methionine + 2 5'-Deoxyadenosine (R01078, EC 2.8.1.6). Catalysed by biotin synthase: AJ82_10370.

Molybdenum cofactor biosynthesis, GTP => molybdenum cofactor (module M00880, complete in this genome):
1) GTP => (8S)-3',8-Cyclo-7,8-dihydroguanosine 5'-triphosphate. GTP + S-Adenosyl-L-methionine + Reduced acceptor <=> (8S)-3',8-Cyclo-7,8-dihydroguanosine 5'-triphosphate + 5'-Deoxyadenosine + L-Methionine + Acceptor (R09394, EC 4.1.99.22). Catalysed by GTP 3',8-cyclase: AJ82_19125.
